A KEGG organism pathway
Organism: Embiotoca jacksoni (black perch) (Eukaryotes > Animals > Fishes > other Teleostei) (part 2 of 2)
Projected from a reference pathway through KEGG orthologs, so not all of it need apply to this organism.

## Further reactions
- 2-Oxoglutarate <=> Succinyl-CoA. 2-Oxoglutarate + CoA + NAD+ <=> Succinyl-CoA + CO2 + NADH + H+ (R08549, EC 1.2.1.105). Catalysed by 2-oxoglutarate dehydrogenase E1 component: ogdha (138194735), ogdhl (138195320), ogdhb (138208453); dihydrolipoyl dehydrogenase: dldh; 2-oxoglutarate dehydrogenase E2 component (dihydrolipoamide succinyltransferase): 138193802, dlst (138199844).
- L-Glutamate <=> 4-Aminobutanoate. L-Glutamate <=> 4-Aminobutanoate + CO2 (R00261, EC 4.1.1.15). Catalysed by glutamate decarboxylase: 138200855, gad2 (138204449), 138207283, gad3 (138212758).
- 4-Aminobutanoate <=> Succinate semialdehyde. 4-Aminobutanoate + 2-Oxoglutarate <=> Succinate semialdehyde + L-Glutamate (R01648, EC 2.6.1.19). Catalysed by 4-aminobutyrate aminotransferase / (S)-3-amino-2-methylpropionate transaminase: abat (138198426).
- L-Glutamate <=> L-Glutamyl-tRNA(Glu). tRNA(Glu) + L-Glutamate + ATP <=> L-Glutamyl-tRNA(Glu) + Diphosphate + AMP (R05578, EC 6.1.1.17). Catalysed by glutamyl-tRNA synthetase: ears2 (138209653); bifunctional glutamyl/prolyl-tRNA synthetase: eprs1 (138212851).
- 5-Aminolevulinate <=> Porphobilinogen. 2 5-Aminolevulinate <=> Porphobilinogen + 2 H2O (R00036, EC 4.2.1.24). Catalysed by porphobilinogen synthase: alad (138205342).
- Porphobilinogen <=> Hydroxymethylbilane. 4 Porphobilinogen + H2O <=> Hydroxymethylbilane + 4 Ammonia (R00084, EC 2.5.1.61). Catalysed by hydroxymethylbilane synthase: 138196969.
- Hydroxymethylbilane <=> Uroporphyrinogen III. Hydroxymethylbilane <=> Uroporphyrinogen III + H2O (R03165, EC 4.2.1.75). Catalysed by uroporphyrinogen-III synthase: uros (138204838).
- Isocitrate <=> 2-Oxoglutarate. Isocitrate + NAD+ <=> 2-Oxoglutarate + CO2 + NADH + H+ (R00709, EC 1.1.1.41). Catalysed by isocitrate dehydrogenase (NAD+): 138192319, idh3g (138192780), 138194676, idh3b (138195051), idh3a (138206742).
- 3-Phospho-D-glycerate <=> 3-Phosphonooxypyruvate. 3-Phospho-D-glycerate + NAD+ <=> 3-Phosphonooxypyruvate + NADH + H+ (R01513, EC 1.1.1.95). Catalysed by D-3-phosphoglycerate dehydrogenase / 2-oxoglutarate reductase: phgdh (138200847).
- D-Ribose 5-phosphate <=> 5-Phospho-alpha-D-ribose 1-diphosphate. ATP + D-Ribose 5-phosphate <=> AMP + 5-Phospho-alpha-D-ribose 1-diphosphate (R01049, EC 2.7.6.1). Catalysed by ribose-phosphate pyrophosphokinase: 138207059, prps1b (138210961).
- L-Pipecolate <=> (S)-2,3,4,5-Tetrahydropyridine-2-carboxylate. L-Pipecolate + Oxygen <=> (S)-2,3,4,5-Tetrahydropyridine-2-carboxylate + Hydrogen peroxide (R02204, EC 1.5.3.7). Catalysed by sarcosine oxidase / L-pipecolate oxidase: pipox (138208586).
- L-2-Aminoadipate 6-semialdehyde <=> L-2-Aminoadipate. L-2-Aminoadipate 6-semialdehyde + NAD+ + H2O <=> L-2-Aminoadipate + NADH + H+ (R03102, EC 1.2.1.31). Catalysed by aldehyde dehydrogenase family 7 member A1: aldh7a1.
- L-2-Aminoadipate 6-semialdehyde <=> L-2-Aminoadipate. L-2-Aminoadipate 6-semialdehyde + NADP+ + H2O <=> L-2-Aminoadipate + NADPH + H+ (R03103, EC 1.2.1.31). Catalysed by aldehyde dehydrogenase family 7 member A1: aldh7a1.
- L-Serine <=> 5,10-Methylenetetrahydromethanopterin. L-Serine + 5,6,7,8-Tetrahydromethanopterin <=> 5,10-Methylenetetrahydromethanopterin + Glycine + H2O (R09099, EC 2.1.2.1). Catalysed by glycine hydroxymethyltransferase: 138193268, shmt2, shmt1, 138198270.
- 2-Phospho-D-glycerate <=> 3-Phospho-D-glycerate (R01518, EC 5.4.2.11). Catalysed by 2,3-bisphosphoglycerate-dependent phosphoglycerate mutase: pgam1b (138192391), 138195353, pgam2 (138206329); bisphosphoglycerate/phosphoglycerate mutase: bpgm (138206408).
- alpha-D-Glucose 6-phosphate <=> beta-D-Fructose 6-phosphate (R02740, EC 5.3.1.9). Catalysed by glucose-6-phosphate isomerase: 138212450, gpib.
- Homogentisate <=> 4-Maleylacetoacetate. Homogentisate + Oxygen <=> 4-Maleylacetoacetate (R02519, EC 1.13.11.5). Catalysed by homogentisate 1,2-dioxygenase: hgd (138199482).
- 4-Maleylacetoacetate <=> 4-Fumarylacetoacetate (R03181, EC 5.2.1.2). Catalysed by maleylacetoacetate isomerase: gstz1 (138199873).
- 3-Fumarylpyruvate <=> Fumarate + Pyruvate. 3-Fumarylpyruvate + H2O <=> Fumarate + Pyruvate (R01085, EC 3.7.1.5). Catalysed by acylpyruvate hydrolase: fahd1 (138194764).
- Gentisate aldehyde <=> 2,5-Dihydroxybenzoate. 2,5-Dihydroxybenzoate + Hydrogen peroxide <=> Gentisate aldehyde + Oxygen + H2O (R02657, EC 1.2.3.1). Catalysed by aldehyde oxidase: aox6 (138206910).
- S-(Hydroxymethyl)glutathione <=> S-Formylglutathione. S-(Hydroxymethyl)glutathione + NAD+ <=> S-Formylglutathione + NADH + H+ (R06983, EC 1.1.1.284). Catalysed by S-(hydroxymethyl)glutathione dehydrogenase / alcohol dehydrogenase: 138211323, 138211489, 138212574, 138212575, 138212577, 138212588.
- S-Formylglutathione <=> Formate. S-Formylglutathione + H2O <=> Formate + Glutathione (R00527, EC 3.1.2.12). Catalysed by S-formylglutathione hydrolase: esd (138201551).
- 5-Methyltetrahydrofolate <=> 5,10-Methylenetetrahydrofolate. 5-Methyltetrahydrofolate + NADP+ <=> 5,10-Methylenetetrahydrofolate + NADPH + H+ (R01224, EC 1.5.1.53). Catalysed by methylenetetrahydrofolate reductase (NADPH): mthfr (138193333).
- D-Gluconic acid <=> 6-Phospho-D-gluconate. ATP + D-Gluconic acid <=> ADP + 6-Phospho-D-gluconate (R01737, EC 2.7.1.12). Catalysed by gluconokinase: 138191563.
- Xanthine <=> Urate. Xanthine + NAD+ + H2O <=> Urate + NADH + H+ (R02103, EC 1.17.1.4). Catalysed by xanthine dehydrogenase/oxidase: xdh (138207073).
- Urate <=> 5-Hydroxyisourate. Urate + Oxygen + H2O <=> 5-Hydroxyisourate + Hydrogen peroxide (R02106, EC 1.7.3.3). Catalysed by urate oxidase: uox (138198543).
- 5-Hydroxyisourate <=> 5-Hydroxy-2-oxo-4-ureido-2,5-dihydro-1H-imidazole-5-carboxylate. 5-Hydroxyisourate + H2O <=> 5-Hydroxy-2-oxo-4-ureido-2,5-dihydro-1H-imidazole-5-carboxylate (R06601, EC 3.5.2.17). Catalysed by 5-hydroxyisourate hydrolase: 138206183, uraha (138213196).
- (S)-Allantoin <=> Allantoate. (S)-Allantoin + H2O <=> Allantoate (R02425, EC 3.5.2.5). Catalysed by allantoinase: 138199024.
- Allantoate <=> (S)-Ureidoglycolate + Urea. Allantoate + H2O <=> (S)-Ureidoglycolate + Urea (R02422, EC 3.5.3.4). Catalysed by allantoicase: allc (138212356).
- Ammonia <=> L-Glutamine. ATP + L-Glutamate + Ammonia <=> ADP + Orthophosphate + L-Glutamine (R00253, EC 6.3.1.2). Catalysed by glutamine synthetase: glulb (138199052), 138202967, 138204229.
- 1,3,7-Trimethyluric acid <=> 3,6,8-Trimethylallantoin. 1,3,7-Trimethyluric acid + Oxygen + 2 H2O <=> 3,6,8-Trimethylallantoin + CO2 + Hydrogen peroxide (R07981, EC 1.7.3.3). Catalysed by urate oxidase: uox.
- 3'-Phosphoadenylyl sulfate <=> Adenylyl sulfate. 3'-Phosphoadenylyl sulfate + H2O <=> Adenylyl sulfate + Orthophosphate (R00508, EC 3.1.3.7). Catalysed by 3'(2'), 5'-bisphosphate nucleotidase: bpnt1 (138205673); Golgi-resident PAP phosphatase: bpnt2 (138212731).
- Sulfite <=> Sulfate. Sulfite + Oxygen + H2O <=> Sulfate + Hydrogen peroxide (R00533, EC 1.8.3.1). Catalysed by sulfite oxidase: suox (138202184).
- Hydrogen sulfide <=> S-Sulfanylglutathione. Hydrogen sulfide + Glutathione + Quinone <=> S-Sulfanylglutathione + Hydroquinone (R11929, EC 1.8.5.8). Catalysed by eukaryotic sulfide quinone oxidoreductase: 138205778, 138206456.
- S-Sulfanylglutathione <=> Sulfite. S-Sulfanylglutathione + Oxygen + H2O <=> Glutathione + Sulfite (R08678, EC 1.13.11.18). Catalysed by sulfur dioxygenase: ethe1 (138193393).
- Methanethiol <=> Hydrogen sulfide. Methanethiol + Oxygen + H2O <=> Hydrogen sulfide + Formaldehyde + Hydrogen peroxide (R01851, EC 1.8.3.4). Catalysed by methanethiol oxidase: selenbp1 (138214961).
- Thiosulfate <=> Sulfite. Thiosulfate + Cyanide ion <=> Sulfite + Thiocyanate (R01931, EC 2.8.1.1). Catalysed by thiosulfate/3-mercaptopyruvate sulfurtransferase: mpst (138198290), 138198291, 138209564.
- Carbamoyl phosphate <=> Ammonia + CO2. 2 ATP + Ammonia + CO2 + H2O <=> 2 ADP + Orthophosphate + Carbamoyl phosphate (R00149, EC 6.3.4.16). Catalysed by carbamoyl-phosphate synthase (ammonia): cps1 (138201249).
- D-Glucose 1-phosphate <=> UDP-glucose. UTP + D-Glucose 1-phosphate <=> Diphosphate + UDP-glucose (R00289, EC 2.7.7.9). Catalysed by UTP--glucose-1-phosphate uridylyltransferase: ugp2b (138195129), 138209052.
- UDP-glucose <=> UDP-glucuronate. UDP-glucose + H2O + 2 NAD+ <=> UDP-glucuronate + 2 NADH + 2 H+ (R00286, EC 1.1.1.22). Catalysed by UDPglucose 6-dehydrogenase: ugdh (138209115).
- O-Phospho-L-serine <=> L-Serine. O-Phospho-L-serine + H2O <=> L-Serine + Orthophosphate (R00582, EC 3.1.3.3). Catalysed by phosphoserine phosphatase: psph (138197299).
- Ethanol <=> Acetaldehyde. Ethanol + NADP+ <=> Acetaldehyde + NADPH + H+ (R00746, EC 1.1.1.2). Catalysed by alcohol dehydrogenase (NADP+): akr1a1a (138191752), akr1a1b (138199077).
- Ethanol <=> Acetaldehyde. Ethanol + NAD+ <=> Acetaldehyde + NADH + H+ (R00754, EC 1.1.1.1). Catalysed by S-(hydroxymethyl)glutathione dehydrogenase / alcohol dehydrogenase: 138211323, 138211489, 138212574, 138212575, 138212577, 138212588.
- D-Fructose <=> D-Fructose 1-phosphate. ATP + D-Fructose <=> ADP + D-Fructose 1-phosphate (R00866, EC 2.7.1.3). Catalysed by ketohexokinase: khk (138214316).
- D-Fructose 1-phosphate <=> Glycerone phosphate. D-Fructose 1-phosphate <=> Glycerone phosphate + D-Glyceraldehyde (R02568, EC 4.1.2.13). Catalysed by fructose-bisphosphate aldolase, class I: aldocb, aldoab, aldoca, aldob, 138214233.
- alpha-D-Glucose <=> beta-D-Glucose (R01602, EC 5.1.3.3). Catalysed by aldose 1-epimerase: galm (138213563).
- D-Glucono-1,5-lactone <=> D-Gluconic acid. D-Glucono-1,5-lactone + H2O <=> D-Gluconic acid (R01519, EC 3.1.1.17). Catalysed by gluconolactonase: rgn (138207121).
- beta-D-Glucose <=> beta-D-Glucose 6-phosphate. ATP + beta-D-Glucose <=> ADP + beta-D-Glucose 6-phosphate (R01600, EC 2.7.1.1, 2.7.1.2). Catalysed by hexokinase: 138194949, hk2 (138208297), 138208953, hk1 (138213153), 138213154; glucokinase: gck (138191488).
- beta-D-Glucose <=> beta-D-Glucose 6-phosphate. beta-D-Glucose + ADP <=> beta-D-Glucose 6-phosphate + AMP (R09086, EC 2.7.1.147). Catalysed by ADP-dependent glucokinase: adpgk (138206369), adpgk2 (138213114).
- alpha-D-Glucose <=> alpha-D-Glucose 6-phosphate. ATP + alpha-D-Glucose <=> ADP + alpha-D-Glucose 6-phosphate (R01786, EC 2.7.1.1, 2.7.1.2). Catalysed by hexokinase: 138194949, hk2, 138208953, hk1, 138213154; glucokinase: gck.
- alpha-D-Glucose <=> alpha-D-Glucose 6-phosphate. alpha-D-Glucose + ADP <=> alpha-D-Glucose 6-phosphate + AMP (R09085, EC 2.7.1.147). Catalysed by ADP-dependent glucokinase: adpgk, adpgk2.
- D-Glucose 1-phosphate <=> alpha-D-Glucose 6-phosphate (R00959, EC 5.4.2.2). Catalysed by phosphoglucomutase: pgm1 (138200458), 138207331; phosphoglucomutase / phosphopentomutase: pgm2 (138209372).
- Butanoyl-CoA <=> Crotonoyl-CoA. Butanoyl-CoA + FAD <=> FADH2 + Crotonoyl-CoA (R01175, EC 1.3.8.1). Catalysed by butyryl-CoA dehydrogenase: acads (138208609).
- Benzoyl phosphate <=> Benzoate. Benzoyl phosphate + H2O <=> Benzoate + Orthophosphate (R01421, EC 3.6.1.7). Catalysed by acylphosphatase: acyp1 (138199859), 138215176.
- D-Glucuronate <=> D-Glucuronate 1-phosphate. ATP + D-Glucuronate <=> ADP + D-Glucuronate 1-phosphate (R01476, EC 2.7.1.43). Catalysed by glucuronokinase: gkup (138196971).
- Pyridoxal <=> 4-Pyridoxate. Pyridoxal + Oxygen + H2O <=> 4-Pyridoxate + Hydrogen peroxide (R01709, EC 1.2.3.1). Catalysed by aldehyde oxidase: aox6.
- Pyridoxamine <=> Pyridoxal. Pyridoxamine + H2O + Oxygen <=> Pyridoxal + Ammonia + Hydrogen peroxide (R01710, EC 1.4.3.5). Catalysed by pyridoxamine 5'-phosphate oxidase: pnpo (138204688).
- Pyridoxine <=> Pyridoxal. Pyridoxine + Oxygen <=> Pyridoxal + Hydrogen peroxide (R01711, EC 1.4.3.5). Catalysed by pyridoxamine 5'-phosphate oxidase: pnpo.
- L-Threonine <=> Glycine. L-Threonine <=> Glycine + Acetaldehyde (R00751, EC 4.1.2.48). Catalysed by threonine aldolase: tha1 (138204786).
- (S)-Lactate <=> Pyruvate. (S)-Lactate + NAD+ <=> Pyruvate + NADH + H+ (R00703, EC 1.1.1.27). Catalysed by L-lactate dehydrogenase: ldhba (138202415), ldhbb (138206259), ldha (138206735).
- epsilon-Caprolactone <=> 6-Hydroxyhexanoic acid. epsilon-Caprolactone + H2O <=> 6-Hydroxyhexanoic acid (R03751, EC 3.1.1.17). Catalysed by gluconolactonase: rgn.
- 6-Hydroxyhexanoic acid <=> Adipate semialdehyde. 6-Hydroxyhexanoic acid + NADP+ <=> Adipate semialdehyde + NADPH + H+ (R05231, EC 1.1.1.2). Catalysed by alcohol dehydrogenase (NADP+): akr1a1a, akr1a1b.
- 3-Hydroxy-3-(4-methylpent-3-en-1-yl)glutaryl-CoA <=> 7-Methyl-3-oxo-6-octenoyl-CoA. 3-Hydroxy-3-(4-methylpent-3-en-1-yl)glutaryl-CoA <=> 7-Methyl-3-oxo-6-octenoyl-CoA + Acetate (R08090, EC 4.1.3.4). Catalysed by hydroxymethylglutaryl-CoA lyase: hmgcll1 (138195437), hmgcl (138199722).
- 3-Hydroxy-5-methylhex-4-enoyl-CoA <=> 5-Methyl-3-oxo-4-hexenoyl-CoA. 3-Hydroxy-5-methylhex-4-enoyl-CoA + NAD+ <=> 5-Methyl-3-oxo-4-hexenoyl-CoA + NADH + H+ (R08094, EC 1.1.1.35). Catalysed by 3-hydroxyacyl-CoA dehydrogenase: hadh.
- O-Phospho-L-serine <=> 3-Phosphonooxypyruvate. O-Phospho-L-serine + 2-Oxoglutarate <=> 3-Phosphonooxypyruvate + L-Glutamate (R04173, EC 2.6.1.52). Catalysed by phosphoserine aminotransferase: psat1 (138191578).
- Protoanemonin <=> cis-Acetylacrylate. Protoanemonin + H2O <=> cis-Acetylacrylate (R05510, EC 3.1.1.45). Catalysed by carboxymethylenebutenolidase: cmbl (138199495).
- cis-4-Carboxymethylenebut-2-en-4-olide <=> 2-Maleylacetate. cis-4-Carboxymethylenebut-2-en-4-olide + H2O <=> 2-Maleylacetate (R03893, EC 3.1.1.45). Catalysed by carboxymethylenebutenolidase: cmbl.
- Chloroacetaldehyde <=> Chloroacetic acid. Chloroacetaldehyde + NAD+ + H2O <=> Chloroacetic acid + NADH + H+ (R05286, EC 1.2.1.3). Catalysed by aldehyde dehydrogenase (NAD+): aldh3a2b, aldh16a1, 138208541, 138208543, 138211883.
- trans-3-Chloro-2-propene-1-ol <=> trans-3-Chloroallyl aldehyde. trans-3-Chloro-2-propene-1-ol + NAD+ <=> trans-3-Chloroallyl aldehyde + NADH + H+ (R05233, EC 1.1.1.1). Catalysed by S-(hydroxymethyl)glutathione dehydrogenase / alcohol dehydrogenase: 138211323, 138211489, 138212574, 138212575, 138212577, 138212588.
- trans-3-Chloroallyl aldehyde <=> trans-3-Chloroacrylic acid. trans-3-Chloroallyl aldehyde + H2O <=> trans-3-Chloroacrylic acid + 2 H+ (R05237, EC 1.2.1.3). Catalysed by aldehyde dehydrogenase (NAD+): aldh3a2b, aldh16a1, 138208541, 138208543, 138211883.
- cis-3-Chloro-2-propene-1-ol <=> cis-3-Chloroallyl aldehyde. cis-3-Chloro-2-propene-1-ol + NAD+ <=> cis-3-Chloroallyl aldehyde + NADH + H+ (R05234, EC 1.1.1.1). Catalysed by S-(hydroxymethyl)glutathione dehydrogenase / alcohol dehydrogenase: 138211323, 138211489, 138212574, 138212575, 138212577, 138212588.
- cis-3-Chloroallyl aldehyde <=> cis-3-Chloroacrylic acid. cis-3-Chloroallyl aldehyde + H2O <=> cis-3-Chloroacrylic acid + 2 H+ (R05238, EC 1.2.1.3). Catalysed by aldehyde dehydrogenase (NAD+): aldh3a2b, aldh16a1, 138208541, 138208543, 138211883.
- Phenylacetaldehyde <=> Phenylacetic acid. Phenylacetaldehyde + NAD+ + H2O <=> Phenylacetic acid + NADH + H+ (R02536, EC 1.2.1.5). Catalysed by aldehyde dehydrogenase (NAD(P)+): aldh3b4, aldh3b1.
- Phenylacetaldehyde <=> Phenylacetic acid. Phenylacetaldehyde + NADP+ + H2O <=> Phenylacetic acid + NADPH + H+ (R02537, EC 1.2.1.5). Catalysed by aldehyde dehydrogenase (NAD(P)+): aldh3b4, aldh3b1.
- cis-2-Chloro-4-carboxymethylenebut-2-en-1,4-olide <=> 2-Chloromaleylacetate. cis-2-Chloro-4-carboxymethylenebut-2-en-1,4-olide + H2O <=> 2-Chloromaleylacetate (R05511, EC 3.1.1.45). Catalysed by carboxymethylenebutenolidase: cmbl.
- trans-4-Carboxymethylenebut-2-en-4-olide <=> 2-Maleylacetate. trans-4-Carboxymethylenebut-2-en-4-olide + H2O <=> 2-Maleylacetate (R06838, EC 3.1.1.45). Catalysed by carboxymethylenebutenolidase: cmbl.
- 2,5-Dichloro-carboxymethylenebut-2-en-4-olide <=> 2,5-Dichloro-4-oxohex-2-enedioate. 2,5-Dichloro-carboxymethylenebut-2-en-4-olide + H2O <=> 2,5-Dichloro-4-oxohex-2-enedioate (R06835, EC 3.1.1.45). Catalysed by carboxymethylenebutenolidase: cmbl.
- 1-Hydroxymethylnaphthalene <=> 1-Naphthaldehyde. 1-Hydroxymethylnaphthalene + NAD+ <=> 1-Naphthaldehyde + NADH + H+ (R06917, EC 1.1.1.1). Catalysed by S-(hydroxymethyl)glutathione dehydrogenase / alcohol dehydrogenase: 138211323, 138211489, 138212574, 138212575, 138212577, 138212588.
- (2-Naphthyl)methanol <=> 2-Naphthaldehyde. (2-Naphthyl)methanol + NAD+ <=> 2-Naphthaldehyde + NADH + H+ (R06927, EC 1.1.1.1). Catalysed by S-(hydroxymethyl)glutathione dehydrogenase / alcohol dehydrogenase: 138211323, 138211489, 138212574, 138212575, 138212577, 138212588.
- 2,4-Diamino-6-nitrotoluene <=> 4-Acetamido-2-amino-6-nitrotoluene. 2,4-Diamino-6-nitrotoluene + Acetyl-CoA <=> 4-Acetamido-2-amino-6-nitrotoluene + CoA (R08036, EC 2.3.1.5). Catalysed by arylamine N-acetyltransferase: 138213255, 138213425, 138213430, 138213431.
- Citronellyl-CoA <=> Geranoyl-CoA. Citronellyl-CoA + Acceptor <=> Geranoyl-CoA + Reduced acceptor (R08089, EC 1.3.99.-). Catalysed by citronellyl-CoA dehydrogenase: 138214736.
- 5-Fluoromuconolactone <=> 2-Maleylacetate. 5-Fluoromuconolactone + H2O <=> 2-Maleylacetate + Hydrofluoric acid (R08120, EC 3.1.1.45). Catalysed by carboxymethylenebutenolidase: cmbl.
- 4-Fluoromuconolactone <=> 2-Maleylacetate. 4-Fluoromuconolactone + H2O <=> 2-Maleylacetate + Hydrofluoric acid (R08121, EC 3.1.1.45). Catalysed by carboxymethylenebutenolidase: cmbl.
- L-Fucose <=> L-Fucono-1,5-lactone. L-Fucose + NAD+ <=> L-Fucono-1,5-lactone + NADH + H+ (R08926, EC 1.1.1.122). Catalysed by D-threo-aldose 1-dehydrogenase: hsd17b14 (138207820).
- L-Fuconate <=> 2-Dehydro-3-deoxy-L-fuconate. L-Fuconate <=> 2-Dehydro-3-deoxy-L-fuconate + H2O (R03688, EC 4.2.1.68). Catalysed by L-fuconate dehydratase: enosf1 (138204366).
- 2,3,5-Trichlorodienelactone <=> 2,3,5-Trichloromaleylacetate. 2,3,5-Trichlorodienelactone + H2O <=> 2,3,5-Trichloromaleylacetate (R09136, EC 3.1.1.45). Catalysed by carboxymethylenebutenolidase: cmbl.
- 3-Chloro-2-methyldienelactone <=> 3-Chloro-2-methylmaleylacetate. 3-Chloro-2-methyldienelactone + H2O <=> 3-Chloro-2-methylmaleylacetate (R09220, EC 3.1.1.45). Catalysed by carboxymethylenebutenolidase: cmbl.
- 2-Chloro-5-methyl-cis-dienelactone <=> 2-Chloro-5-methylmaleylacetate. 2-Chloro-5-methyl-cis-dienelactone + H2O <=> 2-Chloro-5-methylmaleylacetate (R09222, EC 3.1.1.45). Catalysed by carboxymethylenebutenolidase: cmbl.

## Other genes on the map
- amacr (138210708): (RefSeq) alpha-methylacyl-CoA racemase [K01796; EC 5.1.99.4]
- fuom (138195003): (RefSeq) fucose mutarotase [K02431; EC 5.1.3.29]
- pdhx (138206197): dihydrolipoamide dehydrogenase-binding protein of pyruvate dehydrogenase complex [K13997]

Name of this pathway: Microbial metabolism in diverse environments - Embiotoca jacksoni (black perch)
KEGG pathway eja01120

## Modules complete in this genome
- Pentose phosphate pathway (Pentose phosphate cycle) (M00004)
- Pentose phosphate pathway, oxidative phase, glucose-6P => ribulose-5P (M00006)
- Pentose phosphate pathway, non-oxidative phase, fructose-6P => ribose-5P (M00007)
